Pathway: 2-Oxocarboxylic acid metabolism - Anaerocolumna sedimenticola
KEGG pathway anr01210
Organism: Anaerocolumna sedimenticola (Prokaryotes > Bacteria > Clostridia > Anaerocolumna)
The steps and any description are KEGG's general ones. This genome's genes are matched to them by orthology.
Class: Pathway map

2-Oxocarboxylic acids, also called 2-oxo acids and alpha-keto acids, are the most elementary set of metabolites that includes pyruvate (2-oxopropanoate), 2-oxobutanoate, oxaloacetate (2-oxosuccinate) and 2-oxoglutarate. This diagram illustrates the architecture of chain extension and modification reaction modules for 2-oxocarboxylic acids. The chain extension module RM001 is a tricarboxylic pathway where acetyl-CoA derived carbon is used to extend the chain length by one. The chain modification modules RM002 (including RM032) and RM033, together with a reductive amination step (RC00006 or RC00036), generate basic and branched-chain amino acids, respectively. The modification module RM030 is used in the biosynthesis of glucosinolates, a class of plant secondary metabolites, for conversion to oxime followed by addition of thio-glucose moiety. Furthermore, the chain extension from 2-oxoadipate to 2-oxosuberate is followed by coenzyme B biosynthesis in methonogenic archaea.

Valine/isoleucine biosynthesis, pyruvate => valine / 2-oxobutanoate => isoleucine (module M00019, complete in this genome)
(1) Pyruvate => (S)-2-Acetolactate. (S)-2-Acetolactate + CO2 <=> 2 Pyruvate (R00226, EC 2.2.1.6). Catalysed by acetolactate synthase I/II/III large subunit: ilvB (Ana3638_14435); acetolactate synthase I/III small subunit: ilvN (Ana3638_14130), ilvN (Ana3638_20060).
(2) (S)-2-Acetolactate <=> 3-Hydroxy-3-methyl-2-oxobutanoic acid (R05071, EC 1.1.1.86). Catalysed by ketol-acid reductoisomerase: ilvC (Ana3638_20055).
(3) 3-Hydroxy-3-methyl-2-oxobutanoic acid => (R)-2,3-Dihydroxy-3-methylbutanoate. (R)-2,3-Dihydroxy-3-methylbutanoate + NADP+ <=> 3-Hydroxy-3-methyl-2-oxobutanoic acid + NADPH + H+ (R04440, EC 1.1.1.86). Catalysed by ketol-acid reductoisomerase: ilvC.
Alternative to steps 2-3: (S)-2-Acetolactate => (R)-2,3-Dihydroxy-3-methylbutanoate. (R)-2,3-Dihydroxy-3-methylbutanoate + NADP+ <=> (S)-2-Acetolactate + NADPH + H+ (R04439, EC 1.1.1.86). Catalysed by ketol-acid reductoisomerase: ilvC.
(4) (R)-2,3-Dihydroxy-3-methylbutanoate => 3-Methyl-2-oxobutanoic acid. (R)-2,3-Dihydroxy-3-methylbutanoate <=> 3-Methyl-2-oxobutanoic acid + H2O (R04441, EC 4.2.1.9). Catalysed by dihydroxy-acid dehydratase: Ana3638_05650, ilvD (Ana3638_12025), ilvD (Ana3638_14430).
(5) 3-Methyl-2-oxobutanoic acid <=> L-Valine. L-Valine + 2-Oxoglutarate <=> 3-Methyl-2-oxobutanoic acid + L-Glutamate (R01214, EC 2.6.1.42). Catalysed by branched-chain amino acid aminotransferase: Ana3638_21565.
(6) New starting compound: 2-Oxobutanoate => (S)-2-Aceto-2-hydroxybutanoate. Pyruvate + 2-Oxobutanoate <=> (S)-2-Aceto-2-hydroxybutanoate + CO2 (R08648, EC 2.2.1.6). Catalysed by acetolactate synthase I/II/III large subunit: ilvB; acetolactate synthase I/III small subunit: ilvN.
(7) (S)-2-Aceto-2-hydroxybutanoate <=> (R)-3-Hydroxy-3-methyl-2-oxopentanoate (R05069, EC 1.1.1.86). Catalysed by ketol-acid reductoisomerase: ilvC.
(8) (R)-3-Hydroxy-3-methyl-2-oxopentanoate => (R)-2,3-Dihydroxy-3-methylpentanoate. (R)-2,3-Dihydroxy-3-methylpentanoate + NADP+ <=> (R)-3-Hydroxy-3-methyl-2-oxopentanoate + NADPH + H+ (R05068, EC 1.1.1.86). Catalysed by ketol-acid reductoisomerase: ilvC.
(9) (R)-2,3-Dihydroxy-3-methylpentanoate => (S)-3-Methyl-2-oxopentanoic acid. (R)-2,3-Dihydroxy-3-methylpentanoate <=> (S)-3-Methyl-2-oxopentanoic acid + H2O (R05070, EC 4.2.1.9). Catalysed by dihydroxy-acid dehydratase: Ana3638_05650, ilvD.
(10) (S)-3-Methyl-2-oxopentanoic acid <=> L-Isoleucine. L-Isoleucine + 2-Oxoglutarate <=> (S)-3-Methyl-2-oxopentanoic acid + L-Glutamate (R02199, EC 2.6.1.42). Catalysed by branched-chain amino acid aminotransferase: Ana3638_21565.

Ornithine biosynthesis, glutamate => ornithine (module M00028, complete in this genome)
(1) L-Glutamate => N-Acetyl-L-glutamate. Acetyl-CoA + L-Glutamate <=> CoA + N-Acetyl-L-glutamate (R00259, EC 2.3.1.1). Catalysed by glutamate N-acetyltransferase / amino-acid N-acetyltransferase: argJ (Ana3638_19520); N-acetylglutamate synthase: Ana3638_13120.
(2) N-Acetyl-L-glutamate => N-Acetyl-L-glutamate 5-phosphate. ATP + N-Acetyl-L-glutamate <=> ADP + N-Acetyl-L-glutamate 5-phosphate (R02649, EC 2.7.2.8). Catalysed by acetylglutamate kinase: argB (Ana3638_19515).
(3) N-Acetyl-L-glutamate 5-phosphate => N-Acetyl-L-glutamate 5-semialdehyde. N-Acetyl-L-glutamate 5-semialdehyde + Orthophosphate + NADP+ <=> N-Acetyl-L-glutamate 5-phosphate + NADPH + H+ (R03443, EC 1.2.1.38). Catalysed by N-acetyl-gamma-glutamyl-phosphate reductase: Ana3638_19525.
(4) N-Acetyl-L-glutamate 5-semialdehyde => N-Acetylornithine. N-Acetylornithine + 2-Oxoglutarate <=> N-Acetyl-L-glutamate 5-semialdehyde + L-Glutamate (R02283, EC 2.6.1.11). Catalysed by acetylornithine/N-succinyldiaminopimelate aminotransferase: Ana3638_02640, Ana3638_19510.
(5) N-Acetylornithine => L-Ornithine. N-Acetylornithine + L-Glutamate <=> L-Ornithine + N-Acetyl-L-glutamate (R02282, EC 2.3.1.35). Catalysed by glutamate N-acetyltransferase / amino-acid N-acetyltransferase: argJ.

Citrate cycle, first carbon oxidation, oxaloacetate => 2-oxoglutarate (module M00010, complete in this genome)
(1) Oxaloacetate + Acetyl-CoA => Citrate. Citrate + CoA <=> Acetyl-CoA + H2O + Oxaloacetate (R00351, EC 2.3.3.3, 2.3.3.5). Catalysed by 2-methylcitrate synthase: Ana3638_00735; citrate (Re)-synthase: Ana3638_18590.
(2) Citrate => Isocitrate. Citrate <=> cis-Aconitate + H2O (R01325, EC 4.2.1.3). Catalysed by aconitate hydratase A / 2-methylisocitrate dehydratase: acnA (Ana3638_09450). Then: Isocitrate <=> cis-Aconitate + H2O (R01900, EC 4.2.1.3). Catalysed by aconitate hydratase A / 2-methylisocitrate dehydratase: acnA. Alternatively: Citrate <=> Isocitrate (R01324, EC 4.2.1.3). Catalysed by aconitate hydratase A / 2-methylisocitrate dehydratase: acnA.
(3) Isocitrate => 2-Oxoglutarate. Isocitrate + NAD+ <=> 2-Oxoglutarate + CO2 + NADH + H+ (R00709, EC 1.1.1.41). Catalysed by isocitrate dehydrogenase (NAD+): Ana3638_18585.

Leucine biosynthesis, 2-oxoisovalerate => 2-oxoisocaproate (module M00432, complete in this genome)
(1) 3-Methyl-2-oxobutanoic acid + Acetyl-CoA => alpha-Isopropylmalate. alpha-Isopropylmalate + CoA <=> Acetyl-CoA + 3-Methyl-2-oxobutanoic acid + H2O (R01213, EC 2.3.3.13). Catalysed by 2-isopropylmalate synthase: leuA (Ana3638_01955).
(2) alpha-Isopropylmalate => (2R,3S)-3-Isopropylmalate. alpha-Isopropylmalate <=> 2-Isopropylmaleate + H2O (R03968, EC 4.2.1.33). Catalysed by 3-isopropylmalate/(R)-2-methylmalate dehydratase large subunit: leuC (Ana3638_20030); 3-isopropylmalate/(R)-2-methylmalate dehydratase small subunit: leuD (Ana3638_20025). Then: (2R,3S)-3-Isopropylmalate <=> 2-Isopropylmaleate + H2O (R04001, EC 4.2.1.33). Catalysed by 3-isopropylmalate/(R)-2-methylmalate dehydratase large subunit: leuC; 3-isopropylmalate/(R)-2-methylmalate dehydratase small subunit: leuD.
(3) (2R,3S)-3-Isopropylmalate => 4-Methyl-2-oxopentanoate. (2R,3S)-3-Isopropylmalate + NAD+ <=> (2S)-2-Isopropyl-3-oxosuccinate + NADH + H+ (R04426, EC 1.1.1.85). Catalysed by 3-isopropylmalate dehydrogenase: leuB (Ana3638_20035). Then: 4-Methyl-2-oxopentanoate + CO2 <=> (2S)-2-Isopropyl-3-oxosuccinate (R01652). Non-enzymatic.

Pyruvate oxidation, pyruvate => acetyl-CoA (module M00307, complete in this genome)
(1) Pyruvate + Thiamin diphosphate => 2-(alpha-Hydroxyethyl)thiamine diphosphate. Pyruvate + Thiamin diphosphate <=> 2-(alpha-Hydroxyethyl)thiamine diphosphate + CO2 (R00014, EC 2.2.1.6). Catalysed by acetolactate synthase I/II/III large subunit: ilvB; acetolactate synthase I/III small subunit: ilvN.
(2) 2-(alpha-Hydroxyethyl)thiamine diphosphate + Enzyme N6-(lipoyl)lysine => [Dihydrolipoyllysine-residue acetyltransferase] S-acetyldihydrolipoyllysine + Thiamin diphosphate. Reaction R03270. No gene is listed for this step.
(3) [Dihydrolipoyllysine-residue acetyltransferase] S-acetyldihydrolipoyllysine => Acetyl-CoA + Enzyme N6-(dihydrolipoyl)lysine. Reaction R02569. No gene is listed for this step.
Alternative to steps 1-3: Pyruvate => Acetyl-CoA. Pyruvate + CoA + NAD+ <=> Acetyl-CoA + CO2 + NADH + H+ (R00209, EC 1.2.1.104). Catalysed by dihydrolipoyl dehydrogenase: lpdA (Ana3638_14185). Alternatively: 2 Reduced ferredoxin + Acetyl-CoA + CO2 + 2 H+ <=> 2 Oxidized ferredoxin + Pyruvate + CoA (R01196, EC 1.2.7.1, 1.2.7.11). Catalysed by 2-oxoglutarate/2-oxoacid ferredoxin oxidoreductase subunit beta: Ana3638_18940; pyruvate-ferredoxin/flavodoxin oxidoreductase: nifJ (Ana3638_02025). Alternatively: Pyruvate + CoA + Oxidized flavodoxin <=> Acetyl-CoA + CO2 + Reduced flavodoxin (R10866, EC 1.2.8.1). Catalysed by pyruvate-ferredoxin/flavodoxin oxidoreductase: nifJ.
(4) Enzyme N6-(dihydrolipoyl)lysine => Enzyme N6-(lipoyl)lysine. Enzyme N6-(dihydrolipoyl)lysine + NAD+ <=> Enzyme N6-(lipoyl)lysine + NADH + H+ (R07618, EC 1.8.1.4). Catalysed by dihydrolipoyl dehydrogenase: lpdA.

Isoleucine biosynthesis, pyruvate => 2-oxobutanoate (module M00535, partly present)
(1) Pyruvate => (R)-2-Methylmalate. Reaction R07399. No gene is listed for this step.
(2) (R)-2-Methylmalate => 2-Methylmaleate. (R)-2-Methylmalate <=> 2-Methylmaleate + H2O (R03896, EC 4.2.1.35). Catalysed by 3-isopropylmalate/(R)-2-methylmalate dehydratase large subunit: leuC; 3-isopropylmalate/(R)-2-methylmalate dehydratase small subunit: leuD.
(3) 2-Methylmaleate => D-erythro-3-Methylmalate. 2-Methylmaleate + H2O <=> D-erythro-3-Methylmalate (R03898, EC 4.2.1.35). Catalysed by 3-isopropylmalate/(R)-2-methylmalate dehydratase large subunit: leuC; 3-isopropylmalate/(R)-2-methylmalate dehydratase small subunit: leuD.
(4) D-erythro-3-Methylmalate => 2-Oxobutanoate. 2-Oxobutanoate + CO2 + NADH + H+ <=> D-erythro-3-Methylmalate + NAD+ (R00994, EC 1.1.1.85). Catalysed by 3-isopropylmalate dehydrogenase: leuB.

Further reactions
L-Aspartate => 4-Phospho-L-aspartate. ATP + L-Aspartate <=> ADP + 4-Phospho-L-aspartate (R00480, EC 2.7.2.4). Catalysed by aspartate kinase: Ana3638_03740.
4-Phospho-L-aspartate => L-Aspartate 4-semialdehyde. L-Aspartate 4-semialdehyde + Orthophosphate + NADP+ <=> 4-Phospho-L-aspartate + NADPH + H+ (R02291, EC 1.2.1.11). Catalysed by aspartate-semialdehyde dehydrogenase: asd (Ana3638_02870).
Links 2-Oxoglutarate + L-Phenylalanine and L-Glutamate + Phenylpyruvate. L-Phenylalanine + 2-Oxoglutarate <=> Phenylpyruvate + L-Glutamate (R00694, EC 2.6.1.1). Catalysed by aspartate aminotransferase: Ana3638_17900; aspartate aminotransferase: Ana3638_01860.
Links 2-Oxoglutarate + L-Tyrosine and L-Glutamate + 3-(4-Hydroxyphenyl)pyruvate. L-Tyrosine + 2-Oxoglutarate <=> 3-(4-Hydroxyphenyl)pyruvate + L-Glutamate (R00734, EC 2.6.1.1). Catalysed by aspartate aminotransferase: Ana3638_17900; aspartate aminotransferase: Ana3638_01860.
2-Oxoglutarate => Succinyl-CoA. 2 Reduced ferredoxin + Succinyl-CoA + CO2 + 2 H+ <=> 2 Oxidized ferredoxin + 2-Oxoglutarate + CoA (R01197, EC 1.2.7.11, 1.2.7.3). Catalysed by 2-oxoglutarate/2-oxoacid ferredoxin oxidoreductase subunit beta: Ana3638_18940.
2-Oxoglutarate => Succinyl-CoA. 2-Oxoglutarate + CoA + NAD+ <=> Succinyl-CoA + CO2 + NADH + H+ (R08549, EC 1.2.1.105). Catalysed by dihydrolipoyl dehydrogenase: lpdA.
2-Oxoadipate => Glutaryl-CoA. 2-Oxoadipate + CoA + NAD+ <=> Glutaryl-CoA + CO2 + NADH + H+ (R01933, EC 1.2.1.-). Catalysed by dihydrolipoyl dehydrogenase: lpdA.
2-Oxoadipate <=> L-2-Aminoadipate. L-2-Aminoadipate + 2-Oxoglutarate <=> 2-Oxoadipate + L-Glutamate (R01939, EC 2.6.1.39). Catalysed by 2-aminoadipate transaminase: Ana3638_18205.
3-Methyl-2-oxobutanoic acid => 2-Methylpropanoyl-CoA. 3-Methyl-2-oxobutanoic acid + CoA + NAD+ <=> 2-Methylpropanoyl-CoA + CO2 + NADH + H+ (R01210, EC 1.2.1.25). Catalysed by dihydrolipoyl dehydrogenase: lpdA.
2-Oxobutanoate <=> (S)-2-Aminobutanoate. (S)-2-Aminobutanoate + 2-Oxoglutarate <=> 2-Oxobutanoate + L-Glutamate (R10991, EC 2.6.1.42). Catalysed by branched-chain amino acid aminotransferase: Ana3638_21565.
(S)-3-Methyl-2-oxopentanoic acid => (S)-2-Methylbutanoyl-CoA. (S)-3-Methyl-2-oxopentanoic acid + CoA + NAD+ <=> (S)-2-Methylbutanoyl-CoA + CO2 + NADH + H+ (R03171, EC 1.2.1.25). Catalysed by dihydrolipoyl dehydrogenase: lpdA.
Oxaloacetate <=> L-Aspartate. L-Aspartate + 2-Oxoglutarate <=> Oxaloacetate + L-Glutamate (R00355, EC 2.6.1.1). Catalysed by aspartate aminotransferase: Ana3638_17900; aspartate aminotransferase: Ana3638_01860.
alpha-Isopropylmalate => (2R,3S)-3-Isopropylmalate. (2R,3S)-3-Isopropylmalate <=> alpha-Isopropylmalate (R10170, EC 4.2.1.33). Catalysed by 3-isopropylmalate/(R)-2-methylmalate dehydratase large subunit: leuC; 3-isopropylmalate/(R)-2-methylmalate dehydratase small subunit: leuD.
(2R,3S)-3-Isopropylmalate => 4-Methyl-2-oxopentanoate. (2R,3S)-3-Isopropylmalate + NAD+ <=> 4-Methyl-2-oxopentanoate + CO2 + NADH + H+ (R10052, EC 1.1.1.85). Catalysed by 3-isopropylmalate dehydrogenase: leuB.
4-Methyl-2-oxopentanoate <=> L-Leucine. L-Leucine + 2-Oxoglutarate <=> 4-Methyl-2-oxopentanoate + L-Glutamate (R01090, EC 2.6.1.42). Catalysed by branched-chain amino acid aminotransferase: Ana3638_21565.
4-Methyl-2-oxopentanoate => 3-Methylbutanoyl-CoA. 4-Methyl-2-oxopentanoate + CoA + NAD+ <=> 3-Methylbutanoyl-CoA + CO2 + NADH + H+ (R01651, EC 1.2.1.25). Catalysed by dihydrolipoyl dehydrogenase: lpdA.
L-Alanine <=> Pyruvate. L-Alanine + Glyoxylate <=> Pyruvate + Glycine (R00369, EC 2.6.1.-). Catalysed by 2-aminoadipate transaminase: Ana3638_18205.
2-(2'-Methylthio)ethylmalic acid <=> 3-(2'-Methylthio)ethylmalic acid (R08620, EC 4.2.1.170). Catalysed by 3-isopropylmalate/(R)-2-methylmalate dehydratase large subunit: leuC.
Links 2-Oxo-5-methylthiopentanoic acid and Homomethionine. 2-Oxo-5-methylthiopentanoic acid + L-Amino acid <=> Homomethionine + 2-Oxo acid (R08622, EC 2.6.1.-). Catalysed by branched-chain amino acid aminotransferase: Ana3638_21565.
2-(3'-Methylthio)propylmalic acid <=> 3-(3'-Methylthio)propylmalic acid (R08624, EC 4.2.1.170). Catalysed by 3-isopropylmalate/(R)-2-methylmalate dehydratase large subunit: leuC.
Links 2-Oxo-6-methylthiohexanoic acid and Dihomomethionine. 2-Oxo-6-methylthiohexanoic acid + L-Amino acid <=> Dihomomethionine + 2-Oxo acid (R08626, EC 2.6.1.-). Catalysed by branched-chain amino acid aminotransferase: Ana3638_21565.
2-(4'-Methylthio)butylmalic acid <=> 3-(4'-Methylthio)butylmalic acid (R08628, EC 4.2.1.170). Catalysed by 3-isopropylmalate/(R)-2-methylmalate dehydratase large subunit: leuC.
2-(5'-Methylthio)pentylmalic acid <=> 3-(5'-Methylthio)pentylmalic acid (R08634, EC 4.2.1.170). Catalysed by 3-isopropylmalate/(R)-2-methylmalate dehydratase large subunit: leuC.
2-(6'-Methylthio)hexylmalic acid <=> 3-(6'-Methylthio)hexylmalic acid (R08641, EC 4.2.1.170). Catalysed by 3-isopropylmalate/(R)-2-methylmalate dehydratase large subunit: leuC.
2-(7'-Methylthio)heptylmalic acid <=> 3-(7'-Methylthio)heptylmalic acid (R08645, EC 4.2.1.170). Catalysed by 3-isopropylmalate/(R)-2-methylmalate dehydratase large subunit: leuC.

Modules complete in this genome
Valine/isoleucine biosynthesis, pyruvate => valine / 2-oxobutanoate => isoleucine (M00019)
Ornithine biosynthesis, glutamate => ornithine (M00028)
Citrate cycle, first carbon oxidation, oxaloacetate => 2-oxoglutarate (M00010)
Leucine biosynthesis, 2-oxoisovalerate => 2-oxoisocaproate (M00432)
Pyruvate oxidation, pyruvate => acetyl-CoA (M00307)

Related pathways
Citrate cycle (TCA cycle); Arginine biosynthesis; Alanine, aspartate and glutamate metabolism; Glycine, serine and threonine metabolism; Cysteine and methionine metabolism; Valine, leucine and isoleucine biosynthesis; Lysine biosynthesis; Lysine degradation; Pyruvate metabolism; Propanoate metabolism; Methane metabolism
